Cardiolipin Biosynthesis CL(a-13:0/i-14:0/a-15:0/i-21:0)[rac] (SMP0388869)

Organism: Homo sapiens
Category: Metabolite Pathway / Metabolic

Description
Cardiolipin (CL) is an important component of the inner mitochondrial membrane where it constitutes about 20% of the total lipid composition. It is essential for the optimal function of numerous enzymes that are involved in mitochondrial energy metabolism (Wikipedia). Cardiolipin biosynthesis occurs mainly in the mitochondria, but there also exists an alternative synthesis route for CDP-diacylglycerol that takes place in the endoplasmic reticulum. This second route may supplement this pathway. All membrane-localized enzymes are coloured dark green in the image. First, dihydroxyacetone phosphate (or glycerone phosphate) from glycolysis is used by the cytosolic enzyme glycerol-3-phosphate dehydrogenase [NAD(+)] to synthesize sn-glycerol 3-phosphate. Second, the mitochondrial outer membrane enzyme glycerol-3-phosphate acyltransferase esterifies an acyl-group to the sn-1 position of sn-glycerol 3-phosphate to form 1-acyl-sn-glycerol 3-phosphate (lysophosphatidic acid or LPA). Third, the enzyme 1-acyl-sn-glycerol-3-phosphate acyltransferase converts LPA into phosphatidic acid (PA or 1,2-diacyl-sn-glycerol 3-phosphate) by esterifying an acyl-group to the sn-2 position of the glycerol backbone. PA is then transferred to the inner mitochondrial membrane to continue cardiolipin synthesis. Fourth, magnesium-dependent phosphatidate cytidylyltransferase catalyzes the conversion of PA into CDP-diacylglycerol. Fifth, CDP-diacylglycerol--glycerol-3-phosphate 3-phosphatidyltransferase synthesizes phosphatidylglycerophosphate (PGP). Sixth, phosphatidylglycerophosphatase and protein-tyrosine phosphatase dephosphorylates PGP to form phosphatidylglycerol (PG). Last, cardiolipin synthase catalyzes the synthesis of cardiolipin by transferring a phosphatidyl group from a second CDP-diacylglycerol to PG. It requires a divalent metal cation cofactor.

Reactions among these elements
1. Dihydroxyacetone phosphate + NADH => Glycerol 3-phosphate + NAD; catalysed by Glycerol-3-phosphate dehydrogenase [NAD(+)], cytoplasmic (GPD1)
2. Anteisotridecanoyl-CoA + Glycerol 3-phosphate => Coenzyme A + LysoPA(a-13:0/0:0); catalysed by Glycerol-3-phosphate acyltransferase (GPAM)
3. LysoPA(a-13:0/0:0) + Isotetradecanoyl-CoA => PA(a-13:0/i-14:0) + Coenzyme A; catalysed by 1-Acyl-sn-glycerol-3-phosphate acyltransferase epsilon (AGPAT5)
4. Cytidine triphosphate + PA(a-13:0/i-14:0) => Pyrophosphate + CDP-DG(a-13:0/i-14:0); catalysed by Phosphatidate cytidylyltransferase 2 (CDS2)
5. CDP-DG(a-13:0/i-14:0) + Glycerol 3-phosphate => PGP(a-13:0/i-14:0) + Cytidine monophosphate; catalysed by CDP-diacylglycerol--glycerol-3-phosphate 3-phosphatidyltransferase, mitochondrial (PGS1)

Proteins
Glycerol-3-phosphate dehydrogenase [NAD(+)], cytoplasmic (GPD1, P21695); 1-Acyl-sn-glycerol-3-phosphate acyltransferase epsilon (AGPAT5, Q9NUQ2); Phosphatidate cytidylyltransferase 2 (CDS2, O95674); CDP-diacylglycerol--glycerol-3-phosphate 3-phosphatidyltransferase, mitochondrial (PGS1, Q32NB8); Phosphatidylglycerophosphatase and protein-tyrosine phosphatase 1 (PTPMT1, Q8WUK0); Cardiolipin synthase (CRLS1, Q9UJA2); Glycerol-3-phosphate acyltransferase

Genes in the diagram
GPAM

Metabolites
Anteisotridecanoyl-CoA; CDP-DG(a-13:0/i-14:0); CDP-DG(a-15:0/i-21:0); Coenzyme A; Cytidine monophosphate; Cytidine triphosphate; Dihydroxyacetone phosphate; Glycerol 3-phosphate; Hydrogen Ion; Isotetradecanoyl-CoA; LysoPA(a-13:0/0:0); NAD; NADH; PA(a-13:0/i-14:0); PG(16:0/16:0); PGP(a-13:0/i-14:0); Phosphate; Pyrophosphate; Water

References
PMID 16678169, PMID 21173190, PMID 22409430, PMID 16460752, PMID 24549054, PMID 7772607, PMID 14702039, PMID 17974005